Caprolactam degradation - Pseudomonas aeruginosa LESB58
KEGG pathway pag00930
Organism: Pseudomonas aeruginosa LESB58 (Prokaryotes > Bacteria > other Gammaproteobacteria > Pseudomonas)
Genes are placed on KEGG's reference pathway by orthology. The organism may not use every step.
Class: Metabolism > Xenobiotics biodegradation and metabolism

Reactions:
- Adipyl-CoA => 5-Carboxy-2-pentenoyl-CoA. Adipyl-CoA + FAD <=> 5-Carboxy-2-pentenoyl-CoA + FADH2 (R06943, EC 1.3.99.-). Catalysed by acyl-CoA dehydrogenase: PLES_36951.
- 5-Carboxy-2-pentenoyl-CoA => (3S)-3-Hydroxyadipyl-CoA. 5-Carboxy-2-pentenoyl-CoA + H2O <=> (3S)-3-Hydroxyadipyl-CoA (R06942, EC 4.2.1.17). Catalysed by enoyl-CoA hydratase: PLES_14431, PLES_36971; 3-hydroxyacyl-CoA dehydrogenase / enoyl-CoA hydratase / 3-hydroxybutyryl-CoA epimerase: PLES_35921; 3-hydroxyacyl-CoA dehydrogenase / enoyl-CoA hydratase / 3-hydroxybutyryl-CoA epimerase / enoyl-CoA isomerase: faoA (PLES_20481).
- (3S)-3-Hydroxyadipyl-CoA => 3-Oxoadipyl-CoA. (3S)-3-Hydroxyadipyl-CoA + NAD+ <=> 3-Oxoadipyl-CoA + NADH + H+ (R06941, EC 1.1.1.35). Catalysed by 3-hydroxyacyl-CoA dehydrogenase / enoyl-CoA hydratase / 3-hydroxybutyryl-CoA epimerase: PLES_35921; 3-hydroxyacyl-CoA dehydrogenase / enoyl-CoA hydratase / 3-hydroxybutyryl-CoA epimerase / enoyl-CoA isomerase: faoA.
- Cyclohexane => Cyclohexanol. Cyclohexane + Oxygen + NADH + H+ <=> Cyclohexanol + NAD+ + H2O (R06945, EC 1.14.15.3). Catalysed by alkane 1-monooxygenase: alkB1 (PLES_27201), alkB2 (PLES_38031).

Compounds on the reference map, across all species:
Cyclohexanone; Cyclohexylamine; Cyclohexanol; 2-Hydroxycyclohexan-1-one; N-(6-Aminohexanoyl)-6-aminohexanoate; epsilon-Caprolactone; 3-Oxoadipyl-CoA; 6-Aminohexanoate; Cyclohexylsulfamate; 6-Hydroxyhexan-6-olide; trans-1,2-Cyclohexanediol; 1,8-Diazacyclotetradecane-2,9-dione; Adipate semialdehyde; 6-Hydroxyhexanoic acid; Adipate; Cyclohexane-1,2-dione; epsilon-Caprolactam; Cyclohexane; N-Cyclohexylformamide; Cyclohexyl isocyanide; cis-1,2-Cyclohexanediol; Adipyl-CoA; 5-Carboxy-2-pentenoyl-CoA; (3S)-3-Hydroxyadipyl-CoA; [N-(6-Aminohexanoyl)]n; 6-Aminohexanoate cyclic oligomer

Related pathways:
- Benzoate degradation
